One subsystem of AGORA2 Escherichia coli EPEC C342 62, a genome-scale metabolic model of Escherichia coli EPEC C342 62, version 2.01: 17 reactions and 25 genes.

1. 5-Hydroxy-L-Tryptophan Decarboxy-Lyase, EC 4.1.1.28
   5-hydroxy-L-tryptophan + proton -> Carbon dioxide + Serotonin  (cytosol)
   Genes: BE74_RS01850 or WP_001005579.1

2. 5-Hydroxykynurenamine Decarboxy-Lyase, EC 4.1.1.28
   5-hydroxykynurenine + proton -> 5-Hydroxykynurenamine + Carbon dioxide  (cytosol)
   Genes: BE74_RS01850 or WP_001005579.1

3. Acetyl Coenzyme A C-Acetyltransferase, EC 2.3.1.9
   2 Acetyl-CoA <-> Acetoacetyl-CoA + Coenzyme A  (cytosol)
   Genes: (BE74_RS02455 or BE74_RS10610 or WP_000531954.1 or WP_000438743.1) or (WP_000656022.1 or BE74_RS02455 or BE74_RS07475 or BE74_RS10610)

4. anthranilate synthase, EC 4.1.3.27
   chorismate + L-glutamine -> anthranilate + L-glutamate + proton + Pyruvate  (cytosol)
   Genes: 766166.3.1698_2_5.peg or 766166.3.1699_1.peg or 766166.3.1700_1.peg

5. anthranilate phosphoribosyltransferase, EC 2.4.2.18
   anthranilate + 5-Phospho-alpha-D-ribose 1-diphosphate -> Diphosphate + N-(5-Phospho-D-ribosyl)anthranilate  (cytosol)
   Genes: 766166.3.1698_2_5.peg

6. phosphoribosylanthranilate isomerase, EC 5.3.1.24
   N-(5-Phospho-D-ribosyl)anthranilate <-> 1-(2-Carboxyphenylamino)-1-deoxy-D-ribulose 5-phosphate  (cytosol)
   Genes: 766166.3.1697_9_6.peg

7. indole-3-glycerol-phosphate synthase, EC 4.1.1.48
   1-(2-Carboxyphenylamino)-1-deoxy-D-ribulose 5-phosphate + proton -> C-(3-Indolyl)-glycerol 3-phosphate + Carbon dioxide + Water  (cytosol)
   Genes: 766166.3.1697_9_6.peg

8. tryptophan synthase (indoleglycerol phosphate), EC 4.2.1.20
   C-(3-Indolyl)-glycerol 3-phosphate + L-serine -> Glyceraldehyde 3-phosphate + Water + L-tryptophan  (cytosol)
   Genes: 766166.3.1695_10.peg or 766166.3.1696_11.peg

9. (1S,2R)-1-C-(indol-3-yl)glycerol 3-phosphate, EC 4.2.1.20
   C-(3-Indolyl)-glycerol 3-phosphate <-> Glyceraldehyde 3-phosphate + Indole  (cytosol)
   Genes: (BE74_RS15960 and BE74_RS15955) or BE74_RS20935

10. tryptophan synthase (indole), EC 4.2.1.122, 4.2.1.20
   Indole + L-serine -> Water + L-tryptophan  (cytosol)
   Genes: (BE74_RS15955 and BE74_RS15960) or BE74_RS20935

11. L-Tryptophan Decarboxy-Lyase, EC 4.1.1.28
   proton + L-tryptophan -> Carbon dioxide + Tryptamine  (cytosol)
   Genes: WP_001005579.1 or BE74_RS01850

12. Tryptophan 2-monooxygenase, EC 1.13.12.3
   O2 + L-tryptophan -> Carbon dioxide + Water + Indole-3-acetamide  (cytosol)

13. Tryptophanase (L-tryptophan) irreversible
   Water + L-tryptophan -> Indole + Ammonium + Pyruvate  (cytosol)

14. anthranilate synthase 2, EC 4.1.3.27
   chorismate + Ammonium -> anthranilate + Water + proton + Pyruvate  (cytosol)
   Genes: (BE74_RS15945 and unknown gene) or (BE74_RS21085 or WP_000052205.1)

15. 5-(2-Formylethyl)-4,6-dihydroxypicolinate: NADP+ Oxidoreductase
   5-(beta-Formylethyl)-4,6-dihydroxypicolinate + Water + Nicotinamide adenine dinucleotide phosphate <-> 5-(beta-Carboxyethyl)-4,6-dihydroxypicolinate + 2 proton + Nicotinamide adenine dinucleotide phosphate - reduced  (cytosol)
   Genes: WP_000799956.1 or WP_001289165.1 or BE74_RS04490

16. 5-(2-Formylethyl)-4,6-dihydroxypicolinate: NAD+ Oxidoreductase
   5-(beta-Formylethyl)-4,6-dihydroxypicolinate + Water + Nicotinamide adenine dinucleotide <-> 5-(beta-Carboxyethyl)-4,6-dihydroxypicolinate + 2 proton + Nicotinamide adenine dinucleotide - reduced  (cytosol)
   Genes: WP_000799956.1 or WP_001289165.1 or BE74_RS04490

17. Catalase, EC 1.11.1.6
   2 3-hydroxyanthranilate + 4 O2 -> Cinnavalininate + 2 Hydrogen peroxide + 4 proton + 2 superoxide  (cytosol)
   Genes: BE74_RS13590 or BE74_RS01915

Subsystem: Tryptophan metabolism